Pathway: 2-Oxocarboxylic acid metabolism - Xanthomonas sp. CPBF 426
KEGG pathway xaz01210
Organism: Xanthomonas sp. CPBF 426 (Prokaryotes > Bacteria > other Gammaproteobacteria > Xanthomonas)
The steps and any description are KEGG's general ones. This genome's genes are matched to them by orthology.
Only part of this genome's gene assignments is listed here.
Class: Pathway map

2-Oxocarboxylic acids, also called 2-oxo acids and alpha-keto acids, are the most elementary set of metabolites that includes pyruvate (2-oxopropanoate), 2-oxobutanoate, oxaloacetate (2-oxosuccinate) and 2-oxoglutarate. This diagram illustrates the architecture of chain extension and modification reaction modules for 2-oxocarboxylic acids. The chain extension module RM001 is a tricarboxylic pathway where acetyl-CoA derived carbon is used to extend the chain length by one. The chain modification modules RM002 (including RM032) and RM033, together with a reductive amination step (RC00006 or RC00036), generate basic and branched-chain amino acids, respectively. The modification module RM030 is used in the biosynthesis of glucosinolates, a class of plant secondary metabolites, for conversion to oxime followed by addition of thio-glucose moiety. Furthermore, the chain extension from 2-oxoadipate to 2-oxosuberate is followed by coenzyme B biosynthesis in methonogenic archaea.

Valine/isoleucine biosynthesis, pyruvate => valine / 2-oxobutanoate => isoleucine (module M00019, complete in this genome):
Step 1: Pyruvate => (S)-2-Acetolactate. Reaction R00226.
Step 2: (S)-2-Acetolactate <=> 3-Hydroxy-3-methyl-2-oxobutanoic acid (R05071, EC 1.1.1.86). Catalysed by ketol-acid reductoisomerase: ilvC (XSP_003193).
Step 3: 3-Hydroxy-3-methyl-2-oxobutanoic acid => (R)-2,3-Dihydroxy-3-methylbutanoate. (R)-2,3-Dihydroxy-3-methylbutanoate + NADP+ <=> 3-Hydroxy-3-methyl-2-oxobutanoic acid + NADPH + H+ (R04440, EC 1.1.1.86). Catalysed by ketol-acid reductoisomerase: ilvC.
Alternative to steps 2-3: (S)-2-Acetolactate => (R)-2,3-Dihydroxy-3-methylbutanoate. (R)-2,3-Dihydroxy-3-methylbutanoate + NADP+ <=> (S)-2-Acetolactate + NADPH + H+ (R04439, EC 1.1.1.86). Catalysed by ketol-acid reductoisomerase: ilvC.
Step 4: (R)-2,3-Dihydroxy-3-methylbutanoate => 3-Methyl-2-oxobutanoic acid. (R)-2,3-Dihydroxy-3-methylbutanoate <=> 3-Methyl-2-oxobutanoic acid + H2O (R04441, EC 4.2.1.9). Catalysed by dihydroxy-acid dehydratase: ilvD (XSP_000362).
Step 5: 3-Methyl-2-oxobutanoic acid <=> L-Valine. Reaction R01214.
Step 6: New starting compound: 2-Oxobutanoate => (S)-2-Aceto-2-hydroxybutanoate. Reaction R08648.
Step 7: (S)-2-Aceto-2-hydroxybutanoate <=> (R)-3-Hydroxy-3-methyl-2-oxopentanoate (R05069, EC 1.1.1.86). Catalysed by ketol-acid reductoisomerase: ilvC.
Step 8: (R)-3-Hydroxy-3-methyl-2-oxopentanoate => (R)-2,3-Dihydroxy-3-methylpentanoate. (R)-2,3-Dihydroxy-3-methylpentanoate + NADP+ <=> (R)-3-Hydroxy-3-methyl-2-oxopentanoate + NADPH + H+ (R05068, EC 1.1.1.86). Catalysed by ketol-acid reductoisomerase: ilvC.
Step 9: (R)-2,3-Dihydroxy-3-methylpentanoate => (S)-3-Methyl-2-oxopentanoic acid. (R)-2,3-Dihydroxy-3-methylpentanoate <=> (S)-3-Methyl-2-oxopentanoic acid + H2O (R05070, EC 4.2.1.9). Catalysed by dihydroxy-acid dehydratase: ilvD.
Step 10: (S)-3-Methyl-2-oxopentanoic acid <=> L-Isoleucine. Reaction R02199.

Citrate cycle, first carbon oxidation, oxaloacetate => 2-oxoglutarate (module M00010, complete in this genome):
Step 1: Oxaloacetate + Acetyl-CoA => Citrate. Citrate + CoA <=> Acetyl-CoA + H2O + Oxaloacetate (R00351, EC 2.3.3.1, 2.3.3.5). Catalysed by citrate synthase: XSP_003114; 2-methylcitrate synthase: prpC (XSP_001119).
Step 2: Citrate => Isocitrate. Citrate <=> cis-Aconitate + H2O (R01325, EC 4.2.1.3). Catalysed by aconitate hydratase 2 / 2-methylisocitrate dehydratase: acnB (XSP_001937); aconitate hydratase A / 2-methylisocitrate dehydratase: acnA (XSP_001934). Then: Isocitrate <=> cis-Aconitate + H2O (R01900, EC 4.2.1.3). Catalysed by aconitate hydratase 2 / 2-methylisocitrate dehydratase: acnB; aconitate hydratase A / 2-methylisocitrate dehydratase: acnA. Alternatively: Citrate <=> Isocitrate (R01324, EC 4.2.1.3). Catalysed by aconitate hydratase 2 / 2-methylisocitrate dehydratase: acnB; aconitate hydratase A / 2-methylisocitrate dehydratase: acnA.
Step 3: Isocitrate => 2-Oxoglutarate. Reaction R01899 then R00268 or R00267 or R00709.

Leucine biosynthesis, 2-oxoisovalerate => 2-oxoisocaproate (module M00432, complete in this genome):
Step 1: 3-Methyl-2-oxobutanoic acid + Acetyl-CoA => alpha-Isopropylmalate. Reaction R01213.
Step 2: alpha-Isopropylmalate => (2R,3S)-3-Isopropylmalate. alpha-Isopropylmalate <=> 2-Isopropylmaleate + H2O (R03968, EC 4.2.1.33). Catalysed by 3-isopropylmalate/(R)-2-methylmalate dehydratase large subunit: leuC (XSP_003200); 3-isopropylmalate/(R)-2-methylmalate dehydratase small subunit: leuD (XSP_003199). Then: (2R,3S)-3-Isopropylmalate <=> 2-Isopropylmaleate + H2O (R04001, EC 4.2.1.33). Catalysed by 3-isopropylmalate/(R)-2-methylmalate dehydratase large subunit: leuC; 3-isopropylmalate/(R)-2-methylmalate dehydratase small subunit: leuD.
Step 3: (2R,3S)-3-Isopropylmalate => 4-Methyl-2-oxopentanoate. (2R,3S)-3-Isopropylmalate + NAD+ <=> (2S)-2-Isopropyl-3-oxosuccinate + NADH + H+ (R04426, EC 1.1.1.85). Catalysed by 3-isopropylmalate dehydrogenase: leuB (XSP_003198). Then: 4-Methyl-2-oxopentanoate + CO2 <=> (2S)-2-Isopropyl-3-oxosuccinate (R01652). Non-enzymatic.

Isoleucine biosynthesis, pyruvate => 2-oxobutanoate (module M00535, partly present):
Step 1: Pyruvate => (R)-2-Methylmalate. Reaction R07399.
Step 2: (R)-2-Methylmalate => 2-Methylmaleate. (R)-2-Methylmalate <=> 2-Methylmaleate + H2O (R03896, EC 4.2.1.35). Catalysed by 3-isopropylmalate/(R)-2-methylmalate dehydratase large subunit: leuC; 3-isopropylmalate/(R)-2-methylmalate dehydratase small subunit: leuD.
Step 3: 2-Methylmaleate => D-erythro-3-Methylmalate. 2-Methylmaleate + H2O <=> D-erythro-3-Methylmalate (R03898, EC 4.2.1.35). Catalysed by 3-isopropylmalate/(R)-2-methylmalate dehydratase large subunit: leuC; 3-isopropylmalate/(R)-2-methylmalate dehydratase small subunit: leuD.
Step 4: D-erythro-3-Methylmalate => 2-Oxobutanoate. 2-Oxobutanoate + CO2 + NADH + H+ <=> D-erythro-3-Methylmalate + NAD+ (R00994, EC 1.1.1.85). Catalysed by 3-isopropylmalate dehydrogenase: leuB.

Further reactions:
4-Phospho-L-aspartate => L-Aspartate 4-semialdehyde. L-Aspartate 4-semialdehyde + Orthophosphate + NADP+ <=> 4-Phospho-L-aspartate + NADPH + H+ (R02291, EC 1.2.1.11). Catalysed by aspartate-semialdehyde dehydrogenase: XSP_002561.
2-Oxoglutarate => Succinyl-CoA. 2-Oxoglutarate + CoA + NAD+ <=> Succinyl-CoA + CO2 + NADH + H+ (R08549, EC 1.2.1.105). Catalysed by 2-oxoglutarate dehydrogenase E1 component: XSP_001575; dihydrolipoyl dehydrogenase: lpdA (XSP_001573), lpdA (XSP_003395); 2-oxoglutarate dehydrogenase E2 component (dihydrolipoamide succinyltransferase): sucB (XSP_001574).
2-Oxoadipate => Glutaryl-CoA. 2-Oxoadipate + CoA + NAD+ <=> Glutaryl-CoA + CO2 + NADH + H+ (R01933, EC 1.2.1.-). Catalysed by dihydrolipoyl dehydrogenase: lpdA; 2-oxoglutarate dehydrogenase E2 component (dihydrolipoamide succinyltransferase): sucB.
Pyruvate => Acetyl-CoA. Pyruvate + CoA + NAD+ <=> Acetyl-CoA + CO2 + NADH + H+ (R00209, EC 1.2.1.104). Catalysed by pyruvate dehydrogenase E1 component: aceE (XSP_000579); dihydrolipoyl dehydrogenase: lpdA.
3-Methyl-2-oxobutanoic acid => 2-Methylpropanoyl-CoA. 3-Methyl-2-oxobutanoic acid + CoA + NAD+ <=> 2-Methylpropanoyl-CoA + CO2 + NADH + H+ (R01210, EC 1.2.1.25). Catalysed by 2-oxoisovalerate dehydrogenase E1 component subunit alpha: pdhA (XSP_000445); dihydrolipoyl dehydrogenase: lpdA.
(S)-3-Methyl-2-oxopentanoic acid => (S)-2-Methylbutanoyl-CoA. (S)-3-Methyl-2-oxopentanoic acid + CoA + NAD+ <=> (S)-2-Methylbutanoyl-CoA + CO2 + NADH + H+ (R03171, EC 1.2.1.25). Catalysed by 2-oxoisovalerate dehydrogenase E1 component subunit alpha: pdhA; dihydrolipoyl dehydrogenase: lpdA.
alpha-Isopropylmalate => (2R,3S)-3-Isopropylmalate. (2R,3S)-3-Isopropylmalate <=> alpha-Isopropylmalate (R10170, EC 4.2.1.33). Catalysed by 3-isopropylmalate/(R)-2-methylmalate dehydratase large subunit: leuC; 3-isopropylmalate/(R)-2-methylmalate dehydratase small subunit: leuD.
(2R,3S)-3-Isopropylmalate => 4-Methyl-2-oxopentanoate. (2R,3S)-3-Isopropylmalate + NAD+ <=> 4-Methyl-2-oxopentanoate + CO2 + NADH + H+ (R10052, EC 1.1.1.85). Catalysed by 3-isopropylmalate dehydrogenase: leuB.
4-Methyl-2-oxopentanoate => 3-Methylbutanoyl-CoA. 4-Methyl-2-oxopentanoate + CoA + NAD+ <=> 3-Methylbutanoyl-CoA + CO2 + NADH + H+ (R01651, EC 1.2.1.25). Catalysed by 2-oxoisovalerate dehydrogenase E1 component subunit alpha: pdhA; dihydrolipoyl dehydrogenase: lpdA.
2-(2'-Methylthio)ethylmalic acid <=> 3-(2'-Methylthio)ethylmalic acid (R08620, EC 4.2.1.170). Catalysed by 3-isopropylmalate/(R)-2-methylmalate dehydratase large subunit: leuC.
2-(3'-Methylthio)propylmalic acid <=> 3-(3'-Methylthio)propylmalic acid (R08624, EC 4.2.1.170). Catalysed by 3-isopropylmalate/(R)-2-methylmalate dehydratase large subunit: leuC.
2-(4'-Methylthio)butylmalic acid <=> 3-(4'-Methylthio)butylmalic acid (R08628, EC 4.2.1.170). Catalysed by 3-isopropylmalate/(R)-2-methylmalate dehydratase large subunit: leuC.
2-(5'-Methylthio)pentylmalic acid <=> 3-(5'-Methylthio)pentylmalic acid (R08634, EC 4.2.1.170). Catalysed by 3-isopropylmalate/(R)-2-methylmalate dehydratase large subunit: leuC.
2-(6'-Methylthio)hexylmalic acid <=> 3-(6'-Methylthio)hexylmalic acid (R08641, EC 4.2.1.170). Catalysed by 3-isopropylmalate/(R)-2-methylmalate dehydratase large subunit: leuC.
2-(7'-Methylthio)heptylmalic acid <=> 3-(7'-Methylthio)heptylmalic acid (R08645, EC 4.2.1.170). Catalysed by 3-isopropylmalate/(R)-2-methylmalate dehydratase large subunit: leuC.

Modules complete in this genome:
Valine/isoleucine biosynthesis, pyruvate => valine / 2-oxobutanoate => isoleucine (M00019)
Citrate cycle, first carbon oxidation, oxaloacetate => 2-oxoglutarate (M00010)
Citrate cycle, second carbon oxidation, 2-oxoglutarate => oxaloacetate (M00011)
Leucine biosynthesis, 2-oxoisovalerate => 2-oxoisocaproate (M00432)
